One subsystem of ModelinRefCondition_4adcho_c (bgoli/cbmpy-dev), a genome-scale metabolic model of an organism or community that the file does not name: 3 reactions.
The model file names no subsystems; reactions are grouped by the subsystem or pathway that their identifiers have in BiGG, VMH, KEGG or MetaCyc, so a group may be only a fragment of its pathway.

- Dihydroxyacetone phosphate -> Phosphate + Methylglyoxal in the cytosol. methylglyoxal synthase (EC 4.2.3.3), no gene assigned.
- Reduced glutathione + Methylglyoxal <-> (R)-S-Lactoylglutathione in the cytosol. lactoylglutathione lyase (EC 4.4.1.5), no gene assigned.
- H2O + (R)-S-Lactoylglutathione -> H+ + Reduced glutathione + D-Lactate in the cytosol. hydroxyacylglutathione hydrolase (EC 3.1.2.6), no gene assigned.

Subsystem: Methylglyoxal Metabolism